One subsystem of Lactobacillus salivarius strain KLW007 (Tjmoutinho/Lactobacillus), a genome-scale metabolic model of Ligilactobacillus salivarius: 90 reactions and 57 genes.
The model file names no subsystems; reactions are grouped by the subsystem or pathway that their identifiers have in BiGG, VMH, KEGG or MetaCyc, so a group may be only a fragment of its pathway.

reaction | equation | compartment | EC | gene rule | PMID
hydrogenase (ubiquinone-8: 2 protons) | 2 H+ [cytosol] + H2 [cytosol] + Ubiquinone-8 [cytosol] -> 2 H+ [extracellular] + Ubiquinol-8 [cytosol] | several | 1.18.99.1 | 1624__SBML_DOTaSBML_DOT__peg_._1250 | -
L-methionine R-oxide transport via ABC system | H2O [cytosol] + ATP [cytosol] + L-methionine R-oxide [extracellular] -> ADP [cytosol] + Phosphate [cytosol] + H+ [cytosol] + L-methionine R-oxide [cytosol] | several | - | (1624__SBML_DOTaSBML_DOT__peg_._181 or 1624__SBML_DOTaSBML_DOT__peg_._965) and (1624__SBML_DOTaSBML_DOT__peg_._183 or 1624__SBML_DOTaSBML_DOT__peg_._966) | -
Lead (Pb+2) ABC transporter | H2O [cytosol] + ATP [cytosol] + Pb [cytosol] -> ADP [cytosol] + Phosphate [cytosol] + H+ [cytosol] + Pb [extracellular] | several | - | 1624__SBML_DOTaSBML_DOT__peg_._1792 or 1624__SBML_DOTaSBML_DOT__peg_._787 | -
glycine transport in/out via proton symport | Glycine [extracellular] + H+ [extracellular] <-> Glycine [cytosol] + H+ [cytosol] | several | 2.A.3.1.- | 1624__SBML_DOTaSBML_DOT__peg_._972 | -
oligopeptide-transporting ATPase | H2O [cytosol] + ATP [cytosol] + L-alanylglycine [extracellular] -> ADP [cytosol] + Phosphate [cytosol] + H+ [cytosol] + L-alanylglycine [cytosol] | several | 3.6.3.23, 3.A.1.5.- | 1624__SBML_DOTaSBML_DOT__peg_._1879 or 1624__SBML_DOTaSBML_DOT__peg_._1877 or 1624__SBML_DOTaSBML_DOT__peg_._1878 or (1624__SBML_DOTaSBML_DOT__peg_._1853 or 1624__SBML_DOTaSBML_DOT__peg_._1875 or 1624__SBML_DOTaSBML_DOT__peg_._240) | -
Dipeptide transport via ABC system (ala-thr) | H2O [cytosol] + ATP [cytosol] + ala-L-Thr-L [extracellular] -> ADP [cytosol] + Phosphate [cytosol] + H+ [cytosol] + ala-L-Thr-L [cytosol] | several | 3.A.1.5.- | 1624__SBML_DOTaSBML_DOT__peg_._1879 or 1624__SBML_DOTaSBML_DOT__peg_._1877 or 1624__SBML_DOTaSBML_DOT__peg_._1878 or (1624__SBML_DOTaSBML_DOT__peg_._1853 or 1624__SBML_DOTaSBML_DOT__peg_._1875 or 1624__SBML_DOTaSBML_DOT__peg_._240) | -
Dipeptide transport via ABC system (ala-glu) | H2O [cytosol] + ATP [cytosol] + ala-L-glu-L [extracellular] -> ADP [cytosol] + Phosphate [cytosol] + H+ [cytosol] + ala-L-glu-L [cytosol] | several | 3.A.1.5.- | 1624__SBML_DOTaSBML_DOT__peg_._1879 or 1624__SBML_DOTaSBML_DOT__peg_._1877 or 1624__SBML_DOTaSBML_DOT__peg_._1878 or (1624__SBML_DOTaSBML_DOT__peg_._1853 or 1624__SBML_DOTaSBML_DOT__peg_._1875 or 1624__SBML_DOTaSBML_DOT__peg_._240) | -
salicin transport via PEP:Pyr PTS | Phosphoenolpyruvate [cytosol] + Salicin [extracellular] <-> Pyruvate [cytosol] + Salicin-6P [cytosol] | several | - | (1624__SBML_DOTaSBML_DOT__peg_._1796 or 1624__SBML_DOTaSBML_DOT__peg_._386) and (1624__SBML_DOTaSBML_DOT__peg_._1796 or 1624__SBML_DOTaSBML_DOT__peg_._386) and (1624__SBML_DOTaSBML_DOT__peg_._1796 or 1624__SBML_DOTaSBML_DOT__peg_._386) and 1624__SBML_DOTaSBML_DOT__peg_._1729 | -
D-glucosamine transport via PEP:Pyr PTS | Phosphoenolpyruvate [cytosol] + GLUM [extracellular] <-> Pyruvate [cytosol] + D-Glucosamine phosphate [cytosol] | several | - | 1624__SBML_DOTaSBML_DOT__peg_._1729 | -
D-fructose transport via PEP:Pyr PTS | Phosphoenolpyruvate [cytosol] + D-Fructose [extracellular] <-> Pyruvate [cytosol] + D-fructose-1-phosphate [cytosol] | several | - | 1624__SBML_DOTaSBML_DOT__peg_._1729 and 1624__SBML_DOTaSBML_DOT__peg_._949 and 1624__SBML_DOTaSBML_DOT__peg_._949 and 1624__SBML_DOTaSBML_DOT__peg_._949 | -
mannitol transport via PEP:Pyr PTS | Phosphoenolpyruvate [cytosol] + D-Mannitol [extracellular] <-> Pyruvate [cytosol] + D-mannitol-1-phosphate [cytosol] | several | - | 1624__SBML_DOTaSBML_DOT__peg_._1729 and 1624__SBML_DOTaSBML_DOT__peg_._1769 and 1624__SBML_DOTaSBML_DOT__peg_._1770 and 1624__SBML_DOTaSBML_DOT__peg_._1770 | -
maltose transport via PEP:Pyr PTS | Phosphoenolpyruvate [cytosol] + Maltose [extracellular] <-> Pyruvate [cytosol] + maltose-6-phosphate [cytosol] | several | - | 1624__SBML_DOTaSBML_DOT__peg_._1729 | -
sucrose transport via PEP:Pyr PTS | Phosphoenolpyruvate [cytosol] + Sucrose [extracellular] <-> Pyruvate [cytosol] + 6-Phosphosucrose [cytosol] | several | - | 1624__SBML_DOTaSBML_DOT__peg_._1054 and 1624__SBML_DOTaSBML_DOT__peg_._1054 and 1624__SBML_DOTaSBML_DOT__peg_._1729 | -
Galactitol transport via PEP:Pyr PTS | Phosphoenolpyruvate [cytosol] + Dulcose [extracellular] <-> Pyruvate [cytosol] + Galactitol 1-phosphate [cytosol] | several | - | (1624__SBML_DOTaSBML_DOT__peg_._1140 or 1624__SBML_DOTaSBML_DOT__peg_._587) and 1624__SBML_DOTaSBML_DOT__peg_._1729 and 1624__SBML_DOTaSBML_DOT__peg_._585 and 1624__SBML_DOTaSBML_DOT__peg_._586 | -
N-Acetyl-D-glucosamine transport via PEP:Pyr PTS | Phosphoenolpyruvate [cytosol] + N-Acetyl-D-glucosamine [extracellular] <-> Pyruvate [cytosol] + N-Acetyl-D-glucosamine 6-phosphate [cytosol] | several | - | 1624__SBML_DOTaSBML_DOT__peg_._1729 | -
arbutin transport via PEP:Pyr PTS | Phosphoenolpyruvate [cytosol] + Ursin [extracellular] <-> Pyruvate [cytosol] + Arbutin-6P [cytosol] | several | - | (1624__SBML_DOTaSBML_DOT__peg_._1796 or 1624__SBML_DOTaSBML_DOT__peg_._386) and (1624__SBML_DOTaSBML_DOT__peg_._1796 or 1624__SBML_DOTaSBML_DOT__peg_._386) and (1624__SBML_DOTaSBML_DOT__peg_._1796 or 1624__SBML_DOTaSBML_DOT__peg_._386) and 1624__SBML_DOTaSBML_DOT__peg_._1729 | -
D-sorbitol transport via PEP:Pyr PTS | Phosphoenolpyruvate [cytosol] + Sorbitol [extracellular] <-> Pyruvate [cytosol] + Sorbitol 6-phosphate [cytosol] | several | - | (1624__SBML_DOTaSBML_DOT__peg_._1050 or 1624__SBML_DOTaSBML_DOT__peg_._1441) and 1624__SBML_DOTaSBML_DOT__peg_._1048 and 1624__SBML_DOTaSBML_DOT__peg_._1729 | -
D-mannose transport via PEP:Pyr PTS | Phosphoenolpyruvate [cytosol] + D-Mannose [extracellular] <-> Pyruvate [cytosol] + D-mannose-6-phosphate [cytosol] | several | - | (1624__SBML_DOTaSBML_DOT__peg_._472 or 1624__SBML_DOTaSBML_DOT__peg_._639) or ((1624__SBML_DOTaSBML_DOT__peg_._473 or 1624__SBML_DOTaSBML_DOT__peg_._638) and (1624__SBML_DOTaSBML_DOT__peg_._474 or 1624__SBML_DOTaSBML_DOT__peg_._637) and (1624__SBML_DOTaSBML_DOT__peg_._474 or 1624__SBML_DOTaSBML_DOT__peg_._637) and 1624__SBML_DOTaSBML_DOT__peg_._1729) | -
D-glucose transport via PEP:Pyr PTS | D-Glucose [extracellular] + Phosphoenolpyruvate [cytosol] <-> Pyruvate [cytosol] + D-glucose-6-phosphate [cytosol] | several | - | 1624__SBML_DOTaSBML_DOT__peg_._1729 | -
trehalose transport via PEP:Pyr PTS | Phosphoenolpyruvate [cytosol] + TRHL [extracellular] <-> Pyruvate [cytosol] + Trehalose 6-phosphate [cytosol] | several | - | 1624__SBML_DOTaSBML_DOT__peg_._1729 and 1624__SBML_DOTaSBML_DOT__peg_._713 and 1624__SBML_DOTaSBML_DOT__peg_._713 | -
cellobiose transport via PEP:Pyr PTS | Phosphoenolpyruvate [cytosol] + CELB [extracellular] <-> Pyruvate [cytosol] + cellobiose 6-phoshate [cytosol] | several | - | 1624__SBML_DOTaSBML_DOT__peg_._1260 | -
Cadmium-translocating P-type ATPase | H2O [cytosol] + ATP [cytosol] + Cd2+ [cytosol] -> ADP [cytosol] + Phosphate [cytosol] + H+ [cytosol] + Cd2+ [extracellular] | several | 3.6.3.3, 3.6.3.46, 3.A.3.-.- | 1624__SBML_DOTaSBML_DOT__peg_._1792 or 1624__SBML_DOTaSBML_DOT__peg_._787 | -
H2Ot5 | H2O [cytosol] -> H2O [extracellular] | several | - | - | -
Na+/glutamate symport | L-Glutamate [extracellular] + Na+ [extracellular] <-> L-Glutamate [cytosol] + Na+ [cytosol] | several | - | 1624__SBML_DOTaSBML_DOT__peg_._556 | -
glycerol-3-phosphate transport in via proton symport | H+ [extracellular] + Glycerol-3-phosphate [extracellular] <-> H+ [cytosol] + Glycerol-3-phosphate [cytosol] | several | - | 1624__SBML_DOTaSBML_DOT__peg_._1904 | -
oligopeptide-transporting ATPase | H2O [cytosol] + ATP [cytosol] + Cys-Gly [extracellular] -> ADP [cytosol] + Phosphate [cytosol] + H+ [cytosol] + Cys-Gly [cytosol] | several | 3.6.3.23, 3.A.1.5.- | 1624__SBML_DOTaSBML_DOT__peg_._1879 or 1624__SBML_DOTaSBML_DOT__peg_._1877 or 1624__SBML_DOTaSBML_DOT__peg_._1878 or (1624__SBML_DOTaSBML_DOT__peg_._1853 or 1624__SBML_DOTaSBML_DOT__peg_._1875 or 1624__SBML_DOTaSBML_DOT__peg_._240) | -
Ammonia transport via diffusion | NH3 [extracellular] <-> NH3 [cytosol] | several | - | 1624__SBML_DOTaSBML_DOT__peg_._529 | -
oligopeptide-transporting ATPase | H2O [cytosol] + ATP [cytosol] + Gly-Met [extracellular] -> ADP [cytosol] + Phosphate [cytosol] + H+ [cytosol] + Gly-Met [cytosol] | several | 3.6.3.23, 3.A.1.5.- | 1624__SBML_DOTaSBML_DOT__peg_._1879 or 1624__SBML_DOTaSBML_DOT__peg_._1877 or 1624__SBML_DOTaSBML_DOT__peg_._1878 or (1624__SBML_DOTaSBML_DOT__peg_._1853 or 1624__SBML_DOTaSBML_DOT__peg_._1875 or 1624__SBML_DOTaSBML_DOT__peg_._240) | -
nonpolar-amino-acid-transporting ATPase | H2O [cytosol] + ATP [cytosol] + L-Methionine [extracellular] -> ADP [cytosol] + Phosphate [cytosol] + L-Methionine [cytosol] + H+ [cytosol] | several | 3.6.3.22 | (1624__SBML_DOTaSBML_DOT__peg_._181 or 1624__SBML_DOTaSBML_DOT__peg_._965) and (1624__SBML_DOTaSBML_DOT__peg_._183 or 1624__SBML_DOTaSBML_DOT__peg_._966) | -
cytochrome oxidase bo3 (ubiquinol-8: 2.5 protons) | 0.5 O2 [cytosol] + 2.5 H+ [cytosol] + Ubiquinol-8 [cytosol] -> H2O [cytosol] + 2.5 H+ [extracellular] + Ubiquinone-8 [cytosol] | several | - | 1624__SBML_DOTaSBML_DOT__peg_._1249 and 1624__SBML_DOTaSBML_DOT__peg_._1250 | -
zinc transport via ABC system | H2O [cytosol] + ATP [cytosol] + Zn2+ [extracellular] -> ADP [cytosol] + Phosphate [cytosol] + Zn2+ [cytosol] + H+ [cytosol] | several | 3.A.1.15.-, 7.2.2.s | 1624__SBML_DOTaSBML_DOT__peg_._661 | -
oligopeptide-transporting ATPase | H2O [cytosol] + ATP [cytosol] + ala-L-asp-L [extracellular] -> ADP [cytosol] + Phosphate [cytosol] + H+ [cytosol] + ala-L-asp-L [cytosol] | several | 3.6.3.23, 3.A.1.5.- | 1624__SBML_DOTaSBML_DOT__peg_._1879 or 1624__SBML_DOTaSBML_DOT__peg_._1877 or 1624__SBML_DOTaSBML_DOT__peg_._1878 or (1624__SBML_DOTaSBML_DOT__peg_._1853 or 1624__SBML_DOTaSBML_DOT__peg_._1875 or 1624__SBML_DOTaSBML_DOT__peg_._240) | -
NADH dehydrogenase (demethylmenaquinone-8 & 2.8 protons) | NADH [cytosol] + 3.8 H+ [cytosol] + 2-Demethylmenaquinone 8 [cytosol] <-> NAD [cytosol] + 2.8 H+ [extracellular] + 2-Demethylmenaquinol 8 [cytosol] | several | 1.6.5.3 | 1624__SBML_DOTaSBML_DOT__peg_._1778 | -
Gly-Phe ABC transporters | H2O [cytosol] + ATP [cytosol] + Gly-Phe [extracellular] -> ADP [cytosol] + Phosphate [cytosol] + H+ [cytosol] + Gly-Phe [cytosol] | several | 3.A.1.5.- | 1624__SBML_DOTaSBML_DOT__peg_._1879 or 1624__SBML_DOTaSBML_DOT__peg_._1877 or 1624__SBML_DOTaSBML_DOT__peg_._1878 or (1624__SBML_DOTaSBML_DOT__peg_._1853 or 1624__SBML_DOTaSBML_DOT__peg_._1875 or 1624__SBML_DOTaSBML_DOT__peg_._240) | -
D-serine transport via proton symport | H+ [extracellular] + D-Serine [extracellular] <-> H+ [cytosol] + D-Serine [cytosol] | several | 2.A.3.1.- | 1624__SBML_DOTaSBML_DOT__peg_._972 | -
SERt2 | L-Serine [extracellular] + H+ [extracellular] <-> L-Serine [cytosol] + H+ [cytosol] | several | 2.A.42.-.- | 1624__SBML_DOTaSBML_DOT__peg_._972 | -
D-methionine transport via ABC system | H2O [cytosol] + ATP [cytosol] + D-Methionine [extracellular] -> ADP [cytosol] + Phosphate [cytosol] + H+ [cytosol] + D-Methionine [cytosol] | several | 7.4.2.j | (1624__SBML_DOTaSBML_DOT__peg_._181 or 1624__SBML_DOTaSBML_DOT__peg_._965) and (1624__SBML_DOTaSBML_DOT__peg_._183 or 1624__SBML_DOTaSBML_DOT__peg_._966) | -
Gly-Cys ABC transporters | H2O [cytosol] + ATP [cytosol] + Gly-Cys [extracellular] -> ADP [cytosol] + Phosphate [cytosol] + H+ [cytosol] + Gly-Cys [cytosol] | several | 3.A.1.5.- | 1624__SBML_DOTaSBML_DOT__peg_._1879 or 1624__SBML_DOTaSBML_DOT__peg_._1877 or 1624__SBML_DOTaSBML_DOT__peg_._1878 or (1624__SBML_DOTaSBML_DOT__peg_._1853 or 1624__SBML_DOTaSBML_DOT__peg_._1875 or 1624__SBML_DOTaSBML_DOT__peg_._240) | -
Xanthine ion-coupled transport | H+ [extracellular] + XAN [extracellular] <-> H+ [cytosol] + XAN [cytosol] | several | 2.A.40.-.- | 1624__SBML_DOTaSBML_DOT__peg_._218 | -
NADH dehydrogenase (ubiquinone-8 & 3.5 protons) | NADH [cytosol] + 4.5 H+ [cytosol] + Ubiquinone-8 [cytosol] <-> NAD [cytosol] + 3.5 H+ [extracellular] + Ubiquinol-8 [cytosol] | several | 1.6.5.3 | 1624__SBML_DOTaSBML_DOT__peg_._1778 | -
oligopeptide-transporting ATPase | H2O [cytosol] + ATP [cytosol] + Gly-Gln [extracellular] -> ADP [cytosol] + Phosphate [cytosol] + H+ [cytosol] + Gly-Gln [cytosol] | several | 3.6.3.23, 3.A.1.5.- | 1624__SBML_DOTaSBML_DOT__peg_._1879 or 1624__SBML_DOTaSBML_DOT__peg_._1877 or 1624__SBML_DOTaSBML_DOT__peg_._1878 or (1624__SBML_DOTaSBML_DOT__peg_._1853 or 1624__SBML_DOTaSBML_DOT__peg_._1875 or 1624__SBML_DOTaSBML_DOT__peg_._240) | -
riboflavin transport in via proton symport | H+ [extracellular] + Riboflavin [extracellular] <-> H+ [cytosol] + Riboflavin [cytosol] | several | - | 1624__SBML_DOTaSBML_DOT__peg_._26 | -
D-alanine transport via proton symport | H+ [extracellular] + D-Alanine [extracellular] <-> H+ [cytosol] + D-Alanine [cytosol] | several | 2.A.3.1.- | 1624__SBML_DOTaSBML_DOT__peg_._972 or 1624__SBML_DOTaSBML_DOT__peg_._972 | -
Na+/malate symporter | L-Malate [extracellular] + Na+ [extracellular] <-> L-Malate [cytosol] + Na+ [cytosol] | several | - | 1624__SBML_DOTaSBML_DOT__peg_._1275 | -
Maltose permease MAL31 | H+ [extracellular] + L-Malate [extracellular] <-> H+ [cytosol] + L-Malate [cytosol] | several | 2.A.56.-.- | 1624__SBML_DOTaSBML_DOT__peg_._1275 | -
L-lysine reversible transport via proton symport | L-Lysine [extracellular] + H+ [extracellular] <-> L-Lysine [cytosol] + H+ [cytosol] | several | - | 1624__SBML_DOTaSBML_DOT__peg_._768 | -
Gly-Try ABC transporters | H2O [cytosol] + ATP [cytosol] + Gly-Tyr [extracellular] -> ADP [cytosol] + Phosphate [cytosol] + H+ [cytosol] + Gly-Tyr [cytosol] | several | 3.A.1.5.- | 1624__SBML_DOTaSBML_DOT__peg_._1879 or 1624__SBML_DOTaSBML_DOT__peg_._1877 or 1624__SBML_DOTaSBML_DOT__peg_._1878 or (1624__SBML_DOTaSBML_DOT__peg_._1853 or 1624__SBML_DOTaSBML_DOT__peg_._1875 or 1624__SBML_DOTaSBML_DOT__peg_._240) | -
ATP phosphohydrolase (ferric-ion-transporting) | H2O [cytosol] + ATP [cytosol] + fe3 [extracellular] -> ADP [cytosol] + Phosphate [cytosol] + H+ [cytosol] + fe3 [cytosol] | several | 3.6.3.30, 7.2.2.e | - | -
Proton sodium antiport | H+ [cytosol] + Na+ [extracellular] <-> H+ [extracellular] + Na+ [cytosol] | several | - | 1624__SBML_DOTaSBML_DOT__peg_._329 or 1624__SBML_DOTaSBML_DOT__peg_._1781 or (1624__SBML_DOTaSBML_DOT__peg_._1781 and 1624__SBML_DOTaSBML_DOT__peg_._20) | -
manganese transport in via proton symport | Mn2+ [extracellular] + H+ [extracellular] -> Mn2+ [cytosol] + H+ [cytosol] | several | 2.A.55.-.- | 1624__SBML_DOTaSBML_DOT__peg_._1575 | -
cobalt transport in/out via permease (no H+) | Co2+ [cytosol] <-> Co2+ [extracellular] | several | - | 1624__SBML_DOTaSBML_DOT__peg_._1084 | -
L-methionine S-oxide transport via ABC system | H2O [cytosol] + ATP [cytosol] + L-Methionine S-oxide [extracellular] -> ADP [cytosol] + Phosphate [cytosol] + H+ [cytosol] + L-Methionine S-oxide [cytosol] | several | - | (1624__SBML_DOTaSBML_DOT__peg_._181 or 1624__SBML_DOTaSBML_DOT__peg_._965) and (1624__SBML_DOTaSBML_DOT__peg_._183 or 1624__SBML_DOTaSBML_DOT__peg_._966) | -
Transport of a-ketoglutarate, extracellular | 2-Oxoglutarate [extracellular] + H+ [extracellular] <-> 2-Oxoglutarate [cytosol] + H+ [cytosol] | several | 2.A.1.6.- | 1624__SBML_DOTaSBML_DOT__peg_._1275 | -
Mercury (Hg+2) ABC transporter | H2O [cytosol] + ATP [cytosol] + Hg2+ [cytosol] -> ADP [cytosol] + Phosphate [cytosol] + H+ [cytosol] + Hg2+ [extracellular] | several | - | 1624__SBML_DOTaSBML_DOT__peg_._1792 or 1624__SBML_DOTaSBML_DOT__peg_._787 | -
oligopeptide-transporting ATPase | H2O [cytosol] + ATP [cytosol] + Ala-Leu [extracellular] -> ADP [cytosol] + Phosphate [cytosol] + H+ [cytosol] + Ala-Leu [cytosol] | several | 3.6.3.23, 3.A.1.5.- | 1624__SBML_DOTaSBML_DOT__peg_._1879 or 1624__SBML_DOTaSBML_DOT__peg_._1877 or 1624__SBML_DOTaSBML_DOT__peg_._1878 or (1624__SBML_DOTaSBML_DOT__peg_._1853 or 1624__SBML_DOTaSBML_DOT__peg_._1875 or 1624__SBML_DOTaSBML_DOT__peg_._240) | -
oligopeptide-transporting ATPase | H2O [cytosol] + ATP [cytosol] + gly-asp-L [extracellular] -> ADP [cytosol] + Phosphate [cytosol] + H+ [cytosol] + gly-asp-L [cytosol] | several | 3.6.3.23 | 1624__SBML_DOTaSBML_DOT__peg_._1879 or 1624__SBML_DOTaSBML_DOT__peg_._1877 or 1624__SBML_DOTaSBML_DOT__peg_._1878 or (1624__SBML_DOTaSBML_DOT__peg_._1853 or 1624__SBML_DOTaSBML_DOT__peg_._1875 or 1624__SBML_DOTaSBML_DOT__peg_._240) | -
Hypoxanthine ion-coupled transport | H+ [extracellular] + HYXN [extracellular] <-> H+ [cytosol] + HYXN [cytosol] | several | - | 1624__SBML_DOTaSBML_DOT__peg_._1725 | -
Dipeptide transport via ABC system (gly-pro-L) | H2O [cytosol] + ATP [cytosol] + gly-pro-L [extracellular] -> ADP [cytosol] + Phosphate [cytosol] + H+ [cytosol] + gly-pro-L [cytosol] | several | 3.A.1.5.- | 1624__SBML_DOTaSBML_DOT__peg_._1879 or 1624__SBML_DOTaSBML_DOT__peg_._1877 or 1624__SBML_DOTaSBML_DOT__peg_._1878 or (1624__SBML_DOTaSBML_DOT__peg_._1853 or 1624__SBML_DOTaSBML_DOT__peg_._1875 or 1624__SBML_DOTaSBML_DOT__peg_._240) | -
Gly-Leu ABC transporters | H2O [cytosol] + ATP [cytosol] + Gly-Leu [extracellular] -> ADP [cytosol] + Phosphate [cytosol] + H+ [cytosol] + Gly-Leu [cytosol] | several | 3.A.1.5.- | 1624__SBML_DOTaSBML_DOT__peg_._1879 or 1624__SBML_DOTaSBML_DOT__peg_._1877 or 1624__SBML_DOTaSBML_DOT__peg_._1878 or (1624__SBML_DOTaSBML_DOT__peg_._1853 or 1624__SBML_DOTaSBML_DOT__peg_._1875 or 1624__SBML_DOTaSBML_DOT__peg_._240) | -
Biotin ABC transporter | H2O [cytosol] + ATP [cytosol] + BIOT [extracellular] -> ADP [cytosol] + Phosphate [cytosol] + H+ [cytosol] + BIOT [cytosol] | several | - | 1624__SBML_DOTaSBML_DOT__peg_._622 | -
O2 transport via diffusion | O2 [extracellular] <-> O2 [cytosol] | several | - | - | -
Dipeptide transport via ABC system (gly-glu) | H2O [cytosol] + ATP [cytosol] + gly-glu-L [extracellular] -> ADP [cytosol] + Phosphate [cytosol] + H+ [cytosol] + gly-glu-L [cytosol] | several | - | 1624__SBML_DOTaSBML_DOT__peg_._1879 or 1624__SBML_DOTaSBML_DOT__peg_._1877 or 1624__SBML_DOTaSBML_DOT__peg_._1878 or (1624__SBML_DOTaSBML_DOT__peg_._1853 or 1624__SBML_DOTaSBML_DOT__peg_._1875 or 1624__SBML_DOTaSBML_DOT__peg_._240) | -
oligopeptide-transporting ATPase | H2O [cytosol] + ATP [cytosol] + Ala-Gln [extracellular] -> ADP [cytosol] + Phosphate [cytosol] + H+ [cytosol] + Ala-Gln [cytosol] | several | 3.6.3.23, 3.A.1.5.- | 1624__SBML_DOTaSBML_DOT__peg_._1879 or 1624__SBML_DOTaSBML_DOT__peg_._1877 or 1624__SBML_DOTaSBML_DOT__peg_._1878 or (1624__SBML_DOTaSBML_DOT__peg_._1853 or 1624__SBML_DOTaSBML_DOT__peg_._1875 or 1624__SBML_DOTaSBML_DOT__peg_._240) | -
Uracil permease | H+ [extracellular] + Uracil [extracellular] <-> H+ [cytosol] + Uracil [cytosol] | several | 2.A.40.-.- | 1624__SBML_DOTaSBML_DOT__peg_._1112 | -
Dipeptide transport via ABC system (met-ala) | H2O [cytosol] + ATP [cytosol] + met-L-ala-L [extracellular] -> ADP [cytosol] + Phosphate [cytosol] + H+ [cytosol] + met-L-ala-L [cytosol] | several | 3.A.1.5.- | 1624__SBML_DOTaSBML_DOT__peg_._1879 or 1624__SBML_DOTaSBML_DOT__peg_._1877 or 1624__SBML_DOTaSBML_DOT__peg_._1878 or (1624__SBML_DOTaSBML_DOT__peg_._1853 or 1624__SBML_DOTaSBML_DOT__peg_._1875 or 1624__SBML_DOTaSBML_DOT__peg_._240) | -
Dipeptide transport via ABC system (gly-asn) | H2O [cytosol] + ATP [cytosol] + gly-asn-L [extracellular] -> ADP [cytosol] + Phosphate [cytosol] + H+ [cytosol] + gly-asn-L [cytosol] | several | 3.A.1.5.- | 1624__SBML_DOTaSBML_DOT__peg_._1879 or 1624__SBML_DOTaSBML_DOT__peg_._1877 or 1624__SBML_DOTaSBML_DOT__peg_._1878 or (1624__SBML_DOTaSBML_DOT__peg_._1853 or 1624__SBML_DOTaSBML_DOT__peg_._1875 or 1624__SBML_DOTaSBML_DOT__peg_._240) | -
Potassium uptake | K+ [extracellular] <-> K+ [cytosol] | several | 1.A.1.-.- | 1624__SBML_DOTaSBML_DOT__peg_._726 | -
oligopeptide-transporting ATPase | H2O [cytosol] + ATP [cytosol] + Ala-His [extracellular] -> ADP [cytosol] + Phosphate [cytosol] + H+ [cytosol] + Ala-His [cytosol] | several | 3.6.3.23, 3.A.1.5.- | 1624__SBML_DOTaSBML_DOT__peg_._1879 or 1624__SBML_DOTaSBML_DOT__peg_._1877 or 1624__SBML_DOTaSBML_DOT__peg_._1878 or (1624__SBML_DOTaSBML_DOT__peg_._1853 or 1624__SBML_DOTaSBML_DOT__peg_._1875 or 1624__SBML_DOTaSBML_DOT__peg_._240) | -
CO2 transporter via diffusion | CO2 [extracellular] <-> CO2 [cytosol] | several | - | - | -
Branched chain amino acid:H+ symporter (Isoleucine) | H+ [extracellular] + L-Isoleucine [extracellular] -> H+ [cytosol] + L-Isoleucine [cytosol] | several | - | - | -
ATP-dependent permease AUS1 | Lanosterol [extracellular] -> Lanosterol [cytosol] | several | - | - | -
Thiamine transporter | H+ [extracellular] + Thiamin [extracellular] -> H+ [cytosol] + Thiamin [cytosol] | several | - | - | -
spermidine transport via ABC system | H2O [cytosol] + ATP [cytosol] + Spermidine [extracellular] -> ADP [cytosol] + Phosphate [cytosol] + H+ [cytosol] + Spermidine [cytosol] | several | 3.6.3.31 | - | -
NMN permease | Nicotinamide ribonucleotide [extracellular] -> Nicotinamide ribonucleotide [cytosol] | several | - | - | -
chlorideion transport out via diffusion | Cl- [extracellular] -> Cl- [cytosol] | several | - | - | -
folate transport via proton simport | H+ [extracellular] + Folate [extracellular] -> H+ [cytosol] + Folate [cytosol] | several | - | - | -
Menaquinone transport | Menaquinone 7 [extracellular] -> Menaquinone 7 [cytosol] | several | - | - | -
Octadecanoate transport via proton symport | H+ [extracellular] + ocdca [extracellular] -> H+ [cytosol] + ocdca [cytosol] | several | - | - | -
sulfate transport in via proton symport | Sulfate [extracellular] + H+ [extracellular] -> Sulfate [cytosol] + H+ [cytosol] | several | 2.A.53.-.- | - | -
Pantothenate sodium symporter | PAN [extracellular] + Na+ [extracellular] -> PAN [cytosol] + Na+ [cytosol] | several | - | - | -
calcium transport in/out via proton antiporter | Ca2+ [extracellular] + H+ [cytosol] -> Ca2+ [cytosol] + H+ [extracellular] | several | 2.A.19.-.- | - | -
Heme transport via ABC system | H2O [cytosol] + ATP [cytosol] + Heme [extracellular] -> ADP [cytosol] + Phosphate [cytosol] + Heme [cytosol] + H+ [cytosol] | several | - | - | -
L-tryptophan transport in via proton symport | L-Tryptophan [extracellular] + H+ [extracellular] -> L-Tryptophan [cytosol] + H+ [cytosol] | several | 2.A.3.1.- | - | -
L-valine transport in via proton symport | H+ [extracellular] + L-Valine [extracellular] -> H+ [cytosol] + L-Valine [cytosol] | several | - | - | -
Copper transport via ABC system | H2O [cytosol] + ATP [cytosol] + Cu2+ [extracellular] -> ADP [cytosol] + Phosphate [cytosol] + Cu2+ [cytosol] + H+ [cytosol] | several | - | 1624__SBML_DOTaSBML_DOT__peg_._1305 or 1624__SBML_DOTaSBML_DOT__peg_._1792 or 1624__SBML_DOTaSBML_DOT__peg_._1870 or 1624__SBML_DOTaSBML_DOT__peg_._787 | -
Copper-transporting ATPase | H2O [cytosol] + ATP [cytosol] + Cu2+ [cytosol] -> ADP [cytosol] + Phosphate [cytosol] + Cu2+ [extracellular] + H+ [cytosol] | several | 3.6.3.-, 3.6.3.4, 3.A.3.-.- | 1624__SBML_DOTaSBML_DOT__peg_._1305 or 1624__SBML_DOTaSBML_DOT__peg_._1792 or 1624__SBML_DOTaSBML_DOT__peg_._1870 or 1624__SBML_DOTaSBML_DOT__peg_._787 | -
NADH dehydrogenase (menaquinone-8 & 2 protons) | NADH [cytosol] + 3 H+ [cytosol] + Menaquinone 8 [cytosol] -> NAD [cytosol] + 2 H+ [extracellular] + Menaquinol 8 [cytosol] | several | 1.6.5.3 | 1624__SBML_DOTaSBML_DOT__peg_._1778 | -
cytochrome oxidase bd (menaquinol-8: 2 protons) | 0.5 O2 [cytosol] + 2 H+ [cytosol] + Menaquinol 8 [cytosol] -> H2O [cytosol] + 2 H+ [extracellular] + Menaquinone 8 [cytosol] | several | - | 1624__SBML_DOTaSBML_DOT__peg_._1250 or 1624__SBML_DOTaSBML_DOT__peg_._1249 | -
Mg2+-importing ATPase | H2O [cytosol] + ATP [cytosol] + Mg [extracellular] -> ADP [cytosol] + Phosphate [cytosol] + H+ [cytosol] + Mg [cytosol] | several | 3.6.3.2, 7.2.2.m | - | -
magnesium transport in/out via permease (no H+) | Mg [cytosol] <-> Mg [extracellular] | several | 1.A.35.-.- | 1624__SBML_DOTaSBML_DOT__peg_._1084 | -

Subsystem: Transport